Inositol phosphate metabolism in Gardnerella vaginalis ATCC 14019
Subsystem of 525284.18 (emmamglass/Gardnerella_Pangenome), a genome-scale metabolic model of Gardnerella vaginalis ATCC 14019. It holds 4 reactions and 1 gene.
The model file names no subsystems; reactions are grouped by the subsystem or pathway that their identifiers have in BiGG, VMH, KEGG or MetaCyc, so a group may be only a fragment of its pathway.
The model names genes by KEGG entries, such as gvg:HMPREF0421_20796. These are probably homologs, not this organism's own genes.

1. 1D-myo-Inositol 4-phosphate phosphohydrolase, EC 3.1.3.25
   Inositol 4-phosphate + H2O => Phosphate + L-Inositol  (cytosol)
   Genes: gvg:HMPREF0421_20796

2. CDPdiacylglycerol:myo-inositol 3-phosphatidyltransferase, EC 2.7.8.11
   L-Inositol + CDP-diacylglycerol <=> 1-Phosphatidyl-myo-inositol + CMP + H+  (cytosol)

3. 1-Phosphatidyl-D-myo-inositol inositolphosphohydrolase, EC 3.1.4.3, 4.6.1.13
   1-Phosphatidyl-myo-inositol + H2O <=> H+ + Inositol 1-phosphate + 1,2-Diacyl-sn-glycerol  (cytosol)

4. 1D-myo-Inositol 1-phosphate phosphohydrolase, EC 3.1.3.25
   Inositol 1-phosphate + H2O => L-Inositol + Phosphate  (cytosol)
   Genes: gvg:HMPREF0421_20796